Unassigned in Escherichia coli O83 H1 str NRG 857C
Subsystem of AGORA2 Escherichia coli O83 H1 str NRG 857C, a genome-scale metabolic model of Escherichia coli O83 H1 str NRG 857C, version 2.01. It holds 5 reactions and 5 genes.

1. Propanoate:CoA ligase (AMP-forming) irreversible
   ATP + proton + Propionate → Propinol adenylate + Diphosphate  (cytosol)
   Genes: NRG857_20380

2. Propinol Adenylate:Coa Ligase (AMP-Forming) Ec:6.2.1.17 Ec:6.2.1.1
   Propinol adenylate + Coenzyme A ⇌ AMP + proton + Propanoyl-CoA  (cytosol)
   Genes: NRG857_20380

3. ATP:(R)-Glycerate 3-Phosphotransferase Ec:2.7.1.31
   ATP + D-glycerate → 3-Phospho-D-glycerate + ADP + proton  (cytosol)
   Genes: NRG857_21860 or NRG857_02430

4. Isocitrate:NADP+ Oxidoreductase (Decarboxylating) Ec:1.1.1.42
   Isocitrate + Nicotinamide adenine dinucleotide phosphate ⇌ oxalatosuccinate(3-) + proton + Nicotinamide adenine dinucleotide phosphate - reduced  (cytosol)
   Genes: NRG857_05905 or NRG857_05485

5. Oxalosuccinate:NADP+ Oxidoreductase (Decarboxylating) Ec:1.1.1.42
   oxalatosuccinate(3-) + proton → 2-Oxoglutarate + Carbon dioxide  (cytosol)
   Genes: NRG857_05905 or NRG857_05485

Genes: NRG857_05905, NRG857_05485, NRG857_20380, NRG857_21860, NRG857_02430